One subsystem of Lactobacillus coryniformis subsp. coryniformis KCTC 3167 (Tjmoutinho/Lactobacillus), a genome-scale metabolic model of Loigolactobacillus coryniformis subsp. coryniformis KCTC 3167 = DSM 20001: 7 reactions and 7 genes.
The model file names no subsystems; reactions are grouped by the subsystem or pathway that their identifiers have in BiGG, VMH, KEGG or MetaCyc, so a group may be only a fragment of its pathway.

reaction | equation | compartment | EC | gene rule | PMID
ATP:thiamine diphosphotransferase | ATP + Thiamin <=> AMP + TPP + H+ | cytosol | 2.7.6.2 | 913848_._3_._peg_._1747 | -
ATP:thiamin-phosphate phosphotransferase | ATP + H+ + Thiamine phosphate <=> ADP + TPP | cytosol | 2.7.4.16 | 913848_._3_._peg_._1852 | -
Thiamin hydrolase | H2O + Thiamin => H+ + Toxopyrimidine + 4-Methyl-5--2-hydroxyethyl-thiazole | cytosol | 3.5.99.2 | 913848_._3_._peg_._140 | -
ATP:4-amino-5-hydroxymethyl-2-methylpyrimidine 5-phosphotransferase | ATP + Toxopyrimidine <=> ADP + H+ + 4-Amino-5-phosphomethyl-2-methylpyrimidine | cytosol | 2.7.1.49 | 913848_._3_._peg_._2457 or 913848_._3_._peg_._833 | -
ATP:4-amino-2-methyl-5-phosphomethylpyrimidine phosphotransferase | ATP + H+ + 4-Amino-5-phosphomethyl-2-methylpyrimidine <=> ADP + 4-Amino-2-methyl-5-diphosphomethylpyrimidine | cytosol | 2.7.4.7 | 913848_._3_._peg_._2457 or 913848_._3_._peg_._833 | -
2-methyl-4-amino-5-hydroxymethylpyrimidine-diphosphate:4-methyl-5-(2-phosphoethyl)-thiazole 2-methyl-4-aminopyridine-5-methenyltransferase | 4-Methyl-5--2-phosphoethyl-thiazole + 4-Amino-2-methyl-5-diphosphomethylpyrimidine <=> PPi + Thiamine phosphate | cytosol | 2.5.1.3 | 913848_._3_._peg_._2456 | -
ATP:4-methyl-5-(2-hydroxyethyl)-thiazole 2-phosphotransferase | ATP + 4-Methyl-5--2-hydroxyethyl-thiazole <=> ADP + H+ + 4-Methyl-5--2-phosphoethyl-thiazole | cytosol | 2.7.1.50 | 913848_._3_._peg_._2458 | -

Subsystem: Thiamine metabolism